One subsystem of blankName (saracardoso/Metabolic_Models), a genome-scale metabolic model of Homo sapiens: 7 reactions and 18 genes.

reaction | equation | compartment | EC | gene rule | PMID
MAR01436 | acetoacetate + ATP + CoA => acetoacetyl-CoA + AMP + PPi | cytosol | 6.2.1.16 | AACS | 4073493 Closed in the default model.
MAR01434 | acetoacetyl-CoA + CoA <=> 2 acetyl-CoA | cytosol | 2.3.1.9 | ACAT2 | 10064897, 10806397, 1121274, 11330060, 15733928, 1679347, 16927236, 17236799, 1735445, 1979337, 3194209, 6131897, 6378901, 7911016, 8241273
MAR03163 | butyryl-CoA + FAD => crotonyl-CoA + FADH2 | mitochondria | 1.3.99.3 | ACAD10 or ACADM or ACADS or ACAD8 or ACAD9 or ACADSB or ACAD11 | 13295225, 3597357 Closed in the default model.
MAR07709 | (R)-3-hydroxybutanoyl-CoA <=> crotonyl-CoA + H2O | mitochondria | 4.2.1.55 | ECHDC2 | -
MAR04461 | (R)-3-hydroxybutanoate + NAD+ <=> acetoacetate + H+ + NADH | mitochondria | 1.1.1.30 | BDH1 or BDH2 | 1639787, 3355176, 3705199, 475768, 719045, 7686368, 8608144, 8679568
MAR04604 | acetoacetyl-CoA + acetyl-CoA + H2O => CoA + H+ + HMG-CoA | peroxisome | 2.3.3.10 | HMGCS1 | 11087424, 11108725, 1358203, 7893153
MAR05351 | 2-hydroxybutyrate + NAD+ <=> 2-oxobutyrate + H+ + NADH | cytosol | 1.1.1.27 | LDHB or UEVLD or LDHC or LDHAL6A or LDHAL6B | -

Genes: ACAT2, AACS, ACAD10, ACADM, ACADS, ACAD8, ACAD9, ACADSB, ACAD11, BDH1, BDH2, HMGCS1, LDHB, UEVLD, LDHC, LDHAL6A, LDHAL6B, ECHDC2

Subsystem: Butanoate metabolism